A KEGG organism pathway
Organism: Janthinobacterium sp. Marseille (Prokaryotes > Bacteria > Betaproteobacteria > Janthinobacterium)
Genes are placed on KEGG's reference pathway by orthology. The organism may not use every step.
Only part of this genome's gene assignments is listed here.

Genes
flgA (mma_1417): flagellar basal body P-ring formation protein FlgA [K02386]
flgB (mma_1418): flagellar basal-body rod protein FlgB [K02387]
flgB2 (mma_1763): flagellar basal-body rod protein FlgB [K02387]
flgC (mma_1419): flagellar basal-body rod protein FlgC [K02388]
flgD (mma_1420): flagellar basal-body rod modification protein FlgD [K02389]
flgE (mma_1421): flagellar hook protein FlgE [K02390]
flgF (mma_1422): flagellar basal-body rod protein FlgF [K02391]
flgG (mma_1423): flagellar basal-body rod protein FlgG [K02392]
flgH (mma_1424): flagellar L-ring protein FlgH [K02393]
flgI (mma_1425): flagellar P-ring protein FlgI [K02394]
flgJ (mma_1426): peptidoglycan hydrolase FlgJ [K02395]
flgK (mma_1427): flagellar hook-associated protein 1 [K02396]
flgL (mma_1428): flagellar hook-associated protein 3 FlgL [K02397]
flgM (mma_1416): negative regulator of flagellin synthesis FlgM [K02398]
flgN (mma_1415): flagellar biosynthesis protein FlgN [K02399]
flhA (mma_2086): flagellar biosynthesis protein FlhA [K02400]
flhB (mma_2087): flagellar biosynthesis protein FlhB [K02401]
flhC (mma_2101): flagellar transcriptional activator FlhC [K02402]
flhD (mma_2102): flagellar transcriptional activator FlhD [K02403]
fliA (mma_2083): RNA polymerase sigma factor FliA [K02405]
fliC (mma_1450): flagellin [K02406]
fliD (mma_1448): flagellar hook-associated protein 2 [K02407]
fliE (mma_1442): flagellar hook-basal body complex protein FliE [K02408]
fliF (mma_1441): flagellar M-ring protein FliF [K02409]
fliG (mma_1440): flagellar motor switch protein FliG [K02410]
fliH (mma_1439): flagellar assembly protein FliH [K02411]
fliI (mma_1438): flagellum-specific ATP synthase [K02412; EC 7.4.2.8]
fliJ (mma_1437): flagellar protein FliJ [K02413]
fliK (mma_1436): flagellar hook-length control protein FliK [K02414]
fliL (mma_1435): flagellar protein FliL [K02415]
fliM (mma_1434): flagellar motor switch protein FliM [K02416]
fliN (mma_1433): flagellar motor switch protein FliN [K02417]
fliO (mma_1432): flagellar protein FliO/FliZ [K02418]
fliP (mma_1431): flagellar biosynthesis protein FliP [K02419]
fliQ (mma_1430): flagellar biosynthesis protein FliQ [K02420]
fliR (mma_1429): flagellar biosynthesis protein FliR [K02421]
fliS (mma_1447): flagellar secretion chaperone FliS [K02422]
fliT (mma_1446): flagellar protein FliT [K02423]
motA1 (mma_2082): MotA chemotaxis protein [K02556]
motA2 (mma_2099): MotA chemotaxis protein [K02556]
motB1 (mma_2081): MotB chemotaxis protein [K02557]
motB2 (mma_2098): MotB chemotaxis protein [K02557]
rpoD (mma_0493): RNA polymerase primary sigma factor [K03086]
rpoN (mma_3352): RNA polymerase sigma-54 factor [K03092]

The pathway described above: Flagellar assembly - Janthinobacterium sp. Marseille
KEGG pathway mms02040
Class: Cellular Processes > Cell motility
